beta-Alanine metabolism in Streptococcus sp. HSISB1
Subsystem of 1316409.3 (emmamglass/Bacterial_Pathogens_GENRE_Database), a genome-scale metabolic model of Streptococcus sp. HSISB1. It holds 3 reactions and 3 genes.
The model file names no subsystems; reactions are grouped by the subsystem or pathway that their identifiers have in BiGG, VMH, KEGG or MetaCyc, so a group may be only a fragment of its pathway.
Identifiers like dex:HWD60_13890 are KEGG genes, often of other species, which seem to stand in for this genome's matching genes.

1. 3-Hydroxypropionyl-CoA hydro-lyase (rxn32064_c), EC 4.2.1.116, 4.2.1.17
   3-Hydroxypropanoyl-CoA <=> Acrylyl-CoA + H2O  (cytosol)
   Genes: dex:HWD60_13890

2. L-Aspartate 1-Carboxy-Lyase (Beta-Alanine-Forming) (rxn00346_c), EC 4.1.1.11, 4.1.1.15
   L-Aspartate + H+ => beta-Alanine + CO2  (cytosol)
   Genes: sif:Sinf_0172

3. Pantoate:Beta-Alanine Ligase (Amp-Forming) (rxn35352_c), EC 6.3.2.1
   Pantoate + ATP + beta-Alanine => PAN + PPi + AMP + 2 H+  (cytosol)
   Genes: sga:GALLO_0160

Genes: dex:HWD60_13890, sif:Sinf_0172, sga:GALLO_0160